One subsystem of ecModel_batch (SysBioChalmers/EnzymeConstrained_humanModels), a genome-scale metabolic model of Homo sapiens: 124 reactions and 55 genes.

1. (arm)
   ethanol + NAD+ -> pmet_HMR_3905  (cytosol)
   Genes: PTGR3 or ADH5

2. (No1)
   pmet_HMR_3905 [cytosol] + 0.00057249 prot_Q8N4Q0 [extracellular] -> acetaldehyde [cytosol] + H+ [cytosol] + NADH [cytosol]
   Genes: PTGR3

3. (arm)
   acetaldehyde + H2O + NADP+ -> pmet_HMR_4283  (cytosol)
   Genes: ALDH3B1 or ALDH3A1 or ALDH1A3

4. (No1)
   pmet_HMR_4283 [cytosol] + 7.1592e-06 prot_P43353 [extracellular] -> acetate [cytosol] + 2 H+ [cytosol] + NADPH [cytosol]
   Genes: ALDH3B1

5. (No1)
   acetate [cytosol] + ATP [cytosol] + CoA [cytosol] + 2.9551e-08 prot_Q9NR19 [extracellular] -> acetyl-CoA [cytosol] + AMP [cytosol] + PPi [cytosol]
   Genes: ACSS2

6. (No1)
   acetate [cytosol] + ATP [cytosol] + H+ [cytosol] + 2.9551e-08 prot_Q9NR19 [extracellular] -> acetyl adenylate [cytosol] + PPi [cytosol]
   Genes: ACSS2

7. (No1)
   acetyl adenylate [cytosol] + CoA [cytosol] + 1.917e-06 prot_Q9NR19 [extracellular] -> acetyl-CoA [cytosol] + AMP [cytosol] + H+ [cytosol]
   Genes: ACSS2

8. (No2)
   pmet_HMR_4283 [cytosol] + 7.1592e-06 prot_P30838 [extracellular] -> acetate [cytosol] + 2 H+ [cytosol] + NADPH [cytosol]
   Genes: ALDH3A1

9. (No3)
   pmet_HMR_4283 [cytosol] + 7.1592e-06 prot_P47895 [extracellular] -> acetate [cytosol] + 2 H+ [cytosol] + NADPH [cytosol]
   Genes: ALDH1A3

10. (No2)
   pmet_HMR_3905 [cytosol] + 1.5288e-07 prot_P11766 [extracellular] -> acetaldehyde [cytosol] + H+ [cytosol] + NADH [cytosol]
   Genes: ADH5

11. (No1)
   ethanol [cytosol] + NADP+ [cytosol] + 2.0839e-07 prot_P14550 [extracellular] -> acetaldehyde [cytosol] + H+ [cytosol] + NADPH [cytosol]
   Genes: AKR1A1

12. (arm)
   acetaldehyde + H2O + NAD+ -> pmet_HMR_8357  (mitochondria)
   Genes: ALDH3A2 or ALDH2 or ALDH1B1 or ALDH9A1 or ALDH7A1

13. (No1)
   pmet_HMR_8357 [mitochondria] + 1.41e-05 prot_P51648 [extracellular] -> acetate [mitochondria] + 2 H+ [mitochondria] + NADH [mitochondria]
   Genes: ALDH3A2

14. (arm)
   acetate + ATP + CoA -> pmet_HMR_4099  (mitochondria)
   Genes: ACSS3 or ACSS1

15. (No1)
   pmet_HMR_4099 [mitochondria] + 2.9551e-08 prot_Q9H6R3 [extracellular] -> acetyl-CoA [mitochondria] + AMP [mitochondria] + PPi [mitochondria]
   Genes: ACSS3

16. (No2)
   pmet_HMR_4099 [mitochondria] + 2.9551e-08 prot_Q9NUB1 [extracellular] -> acetyl-CoA [mitochondria] + AMP [mitochondria] + PPi [mitochondria]
   Genes: ACSS1

17. (No2)
   pmet_HMR_8357 [mitochondria] + 1.41e-05 prot_P05091 [extracellular] -> acetate [mitochondria] + 2 H+ [mitochondria] + NADH [mitochondria]
   Genes: ALDH2

18. (No3)
   pmet_HMR_8357 [mitochondria] + 1.41e-05 prot_P30837 [extracellular] -> acetate [mitochondria] + 2 H+ [mitochondria] + NADH [mitochondria]
   Genes: ALDH1B1

19. (No4)
   pmet_HMR_8357 [mitochondria] + 1.41e-05 prot_P49189 [extracellular] -> acetate [mitochondria] + 2 H+ [mitochondria] + NADH [mitochondria]
   Genes: ALDH9A1

20. (No5)
   pmet_HMR_8357 [mitochondria] + 1.41e-05 prot_P49419 [extracellular] -> acetate [mitochondria] + 2 H+ [mitochondria] + NADH [mitochondria]
   Genes: ALDH7A1

21. (No1)
   H2O [cytosol] + methylglyoxal [cytosol] + NADP+ [cytosol] + 0.00057249 prot_Q8N4Q0 [extracellular] -> 2 H+ [cytosol] + NADPH [cytosol] + pyruvate [cytosol]
   Genes: PTGR3

22. (arm)
   H+ + NADH + pyruvate -> pmet_HMR_4388  (cytosol)
   Genes: LDHB or LDHA or UEVLD or LDHC

23. (No1)
   1.0046e-06 prot_P07195 [extracellular] + pmet_HMR_4388 [cytosol] -> L-lactate [cytosol] + NAD+ [cytosol]
   Genes: LDHB

24. (reversible) (arm)
   L-lactate + NAD+ -> pmet_HMR_4388_REV  (cytosol)
   Genes: LDHB or LDHA or UEVLD or LDHC

25. (reversible) (No1)
   4.6296e-06 prot_P07195 [extracellular] + pmet_HMR_4388_REV [cytosol] -> H+ [cytosol] + NADH [cytosol] + pyruvate [cytosol]
   Genes: LDHB

26. (reversible) (No2)
   4.6296e-06 prot_P00338 [extracellular] + pmet_HMR_4388_REV [cytosol] -> H+ [cytosol] + NADH [cytosol] + pyruvate [cytosol]
   Genes: LDHA

27. (reversible) (No3)
   4.6296e-06 prot_Q8IX04 [extracellular] + pmet_HMR_4388_REV [cytosol] -> H+ [cytosol] + NADH [cytosol] + pyruvate [cytosol]
   Genes: UEVLD

28. (reversible) (No4)
   4.6296e-06 prot_P07864 [extracellular] + pmet_HMR_4388_REV [cytosol] -> H+ [cytosol] + NADH [cytosol] + pyruvate [cytosol]
   Genes: LDHC

29. (No2)
   1.0046e-06 prot_P00338 [extracellular] + pmet_HMR_4388 [cytosol] -> L-lactate [cytosol] + NAD+ [cytosol]
   Genes: LDHA

30. (No3)
   1.0046e-06 prot_Q8IX04 [extracellular] + pmet_HMR_4388 [cytosol] -> L-lactate [cytosol] + NAD+ [cytosol]
   Genes: UEVLD

31. (No4)
   1.0046e-06 prot_P07864 [extracellular] + pmet_HMR_4388 [cytosol] -> L-lactate [cytosol] + NAD+ [cytosol]
   Genes: LDHC

32. (No1)
   glucose-6-phosphate [endoplasmic reticulum] + H2O [endoplasmic reticulum] + 2.989e-06 prot_Q9BUM1 [extracellular] -> glucose [endoplasmic reticulum] + Pi [endoplasmic reticulum]
   Genes: G6PC3

33. (No1)
   H+ [mitochondria] + lipoamide [mitochondria] + pyruvate [mitochondria] + 3.9739e-06 prot_P08559 [extracellular] + 3.9739e-06 prot_P11177 [extracellular] -> CO2 [mitochondria] + S-acetyldihydrolipoamide [mitochondria]
   Genes: PDHA1 and PDHB

34. (No1)
   CoA [mitochondria] + S-acetyldihydrolipoamide [mitochondria] + 3.0899e-07 prot_P08559 [extracellular] + 3.0899e-07 prot_P11177 [extracellular] + 3.0899e-07 prot_P09622 [extracellular] + 3.0899e-07 prot_P10515 [extracellular] -> acetyl-CoA [mitochondria] + dihydrolipoamide [mitochondria]
   Genes: DLD and PDHA1 and DLAT and PDHB

35. (No1)
   ethanol [peroxisome] + H2O2 [peroxisome] + 1.2801e-09 prot_P04040 [extracellular] -> acetaldehyde [peroxisome] + 2 H2O [peroxisome]
   Genes: CAT

36. Glycerol-3-Phosphate Dehydrogenase (FAD), Mitochondrial (No1)
   FAD [mitochondria] + sn-glycerol-3-phosphate [cytosol] + 8.3417e-06 prot_P43304 [extracellular] -> DHAP [cytosol] + FADH2 [mitochondria]
   Genes: GPD2

37. (arm)
   DHAP + erythrose-4-phosphate -> pmet_HMR_4355  (cytosol)
   Genes: ALDOC or ALDOA or LOC112694756

38. (No1)
   pmet_HMR_4355 [cytosol] + 4.6529e-06 prot_P09972 [extracellular] -> sedoheptulose-1,7-bisphosphate [cytosol]
   Genes: ALDOC

39. (No2)
   pmet_HMR_4355 [cytosol] + 4.6529e-06 prot_P04075 [extracellular] -> sedoheptulose-1,7-bisphosphate [cytosol]
   Genes: ALDOA

40. (arm)
   DHAP + GAP -> pmet_HMR_4375  (cytosol)
   Genes: ALDOC or ALDOA or LOC112694756

41. (No1)
   4.6529e-06 prot_P09972 [extracellular] + pmet_HMR_4375 [cytosol] -> fructose-1,6-bisphosphate [cytosol]
   Genes: ALDOC

42. (No1)
   fructose-1,6-bisphosphate [cytosol] + H2O [cytosol] + 1.182e-05 prot_P09467 [extracellular] -> fructose-6-phosphate [cytosol] + Pi [cytosol]
   Genes: FBP1

43. (arm)
   ATP + fructose-6-phosphate -> pmet_HMR_4379  (cytosol)
   Genes: PFKP or PFKL or PFKM

44. (No1)
   pmet_HMR_4379 [cytosol] + 7.7809e-07 prot_Q01813 [extracellular] -> ADP [cytosol] + fructose-1,6-bisphosphate [cytosol] + H+ [cytosol]
   Genes: PFKP

45. (reversible) (arm)
   fructose-1,6-bisphosphate -> pmet_HMR_4375_REV  (cytosol)
   Genes: ALDOC or ALDOA or LOC112694756

46. (reversible) (No1)
   4.6529e-06 prot_P09972 [extracellular] + pmet_HMR_4375_REV [cytosol] -> DHAP [cytosol] + GAP [cytosol]
   Genes: ALDOC

47. (No1)
   DHAP [cytosol] + 2.9064e-08 prot_P60174 [extracellular] -> GAP [cytosol]
   Genes: TPI1

48. (reversible) (No1)
   GAP [cytosol] + NAD+ [cytosol] + Pi [cytosol] + 1.3959e-06 prot_P04406 [extracellular] -> 1,3-bisphospho-D-glycerate [cytosol] + H+ [cytosol] + NADH [cytosol]
   Genes: GAPDH

49. (arm)
   1,3-bisphospho-D-glycerate + ADP -> pmet_HMR_4368  (cytosol)
   Genes: PGK1 or MIA3

50. (No1)
   pmet_HMR_4368 [cytosol] + 1.055e-07 prot_P00558 [extracellular] -> 3-phospho-D-glycerate [cytosol] + ATP [cytosol]
   Genes: PGK1

51. (reversible) (arm)
   3-phospho-D-glycerate -> pmet_HMR_4365_REV  (cytosol)
   Genes: PGAM1 or BPGM

52. (reversible) (No1)
   5.2411e-07 prot_P18669 [extracellular] + pmet_HMR_4365_REV [cytosol] -> 2-phospho-D-glycerate [cytosol]
   Genes: PGAM1

53. (arm)
   2-phospho-D-glycerate -> pmet_HMR_4363  (cytosol)
   Genes: ENO1 or ENO3 or ENO2

54. (No1)
   pmet_HMR_4363 [cytosol] + 3.4008e-06 prot_P06733 [extracellular] -> H2O [cytosol] + PEP [cytosol]
   Genes: ENO1

55. (arm)
   ADP + H+ + PEP -> pmet_HMR_4358  (cytosol)
   Genes: PKM or TMEM54 or HCN3

56. (No1)
   pmet_HMR_4358 [cytosol] + 5.8357e-06 prot_P14618 [extracellular] -> ATP [cytosol] + pyruvate [cytosol]
   Genes: PKM

57. (No2)
   pmet_HMR_4358 [cytosol] + 5.8357e-06 prot_Q969K7 [extracellular] -> ATP [cytosol] + pyruvate [cytosol]
   Genes: TMEM54

58. (No3)
   pmet_HMR_4358 [cytosol] + 5.8357e-06 prot_Q9P1Z3 [extracellular] -> ATP [cytosol] + pyruvate [cytosol]
   Genes: HCN3

59. (reversible) (arm)
   H2O + PEP -> pmet_HMR_4363_REV  (cytosol)
   Genes: ENO1 or ENO3 or ENO2

60. (reversible) (No1)
   3.4008e-06 prot_P06733 [extracellular] + pmet_HMR_4363_REV [cytosol] -> 2-phospho-D-glycerate [cytosol]
   Genes: ENO1

61. (arm)
   2-phospho-D-glycerate -> pmet_HMR_4365  (cytosol)
   Genes: PGAM1 or BPGM

62. (No1)
   pmet_HMR_4365 [cytosol] + 0.075075 prot_P18669 [extracellular] -> 3-phospho-D-glycerate [cytosol]
   Genes: PGAM1

63. (reversible) (arm)
   3-phospho-D-glycerate + ATP -> pmet_HMR_4368_REV  (cytosol)
   Genes: PGK1 or MIA3

64. (reversible) (No1)
   3.3347e-07 prot_P00558 [extracellular] + pmet_HMR_4368_REV [cytosol] -> 1,3-bisphospho-D-glycerate [cytosol] + ADP [cytosol]
   Genes: PGK1

65. (arm)
   1,3-bisphospho-D-glycerate + H2O -> pmet_HMR_4370  (cytosol)
   Genes: ACYP1 or ACYP2

66. (No1)
   pmet_HMR_4370 [cytosol] + 1.9562e-07 prot_P07311 [extracellular] -> 3-phospho-D-glycerate [cytosol] + H+ [cytosol] + Pi [cytosol]
   Genes: ACYP1

67. (No2)
   pmet_HMR_4370 [cytosol] + 1.9562e-07 prot_P14621 [extracellular] -> 3-phospho-D-glycerate [cytosol] + H+ [cytosol] + Pi [cytosol]
   Genes: ACYP2

68. (arm)
   1,3-bisphospho-D-glycerate -> pmet_HMR_4371  (cytosol)
   Genes: PGAM1 or BPGM

69. (No1)
   0.075075 prot_P18669 [extracellular] + pmet_HMR_4371 [cytosol] -> 2,3-bisphospho-D-glycerate [cytosol] + H+ [cytosol]
   Genes: PGAM1

70. (No1)
   2,3-bisphospho-D-glycerate [cytosol] + H2O [cytosol] + 0.075075 prot_P07738 [extracellular] -> 3-phospho-D-glycerate [cytosol] + Pi [cytosol]
   Genes: BPGM

71. (No2)
   0.075075 prot_P07738 [extracellular] + pmet_HMR_4371 [cytosol] -> 2,3-bisphospho-D-glycerate [cytosol] + H+ [cytosol]
   Genes: BPGM

72. (No1)
   1,3-bisphospho-D-glycerate [cytosol] + H+ [cytosol] + NADH [cytosol] + 3.7742e-06 prot_P04406 [extracellular] -> GAP [cytosol] + NAD+ [cytosol] + Pi [cytosol]
   Genes: GAPDH

73. (reversible) (No1)
   GAP [cytosol] + 2.9064e-08 prot_P60174 [extracellular] -> DHAP [cytosol]
   Genes: TPI1

74. (reversible) (No2)
   3.3347e-07 prot_Q5JRA6 [extracellular] + pmet_HMR_4368_REV [cytosol] -> 1,3-bisphospho-D-glycerate [cytosol] + ADP [cytosol]
   Genes: MIA3

75. (No2)
   pmet_HMR_4365 [cytosol] + 0.075075 prot_P07738 [extracellular] -> 3-phospho-D-glycerate [cytosol]
   Genes: BPGM

76. (reversible) (No2)
   3.4008e-06 prot_P13929 [extracellular] + pmet_HMR_4363_REV [cytosol] -> 2-phospho-D-glycerate [cytosol]
   Genes: ENO3

77. (reversible) (No3)
   3.4008e-06 prot_P09104 [extracellular] + pmet_HMR_4363_REV [cytosol] -> 2-phospho-D-glycerate [cytosol]
   Genes: ENO2

78. (No2)
   pmet_HMR_4363 [cytosol] + 3.4008e-06 prot_P13929 [extracellular] -> H2O [cytosol] + PEP [cytosol]
   Genes: ENO3

79. (No3)
   pmet_HMR_4363 [cytosol] + 3.4008e-06 prot_P09104 [extracellular] -> H2O [cytosol] + PEP [cytosol]
   Genes: ENO2

80. (reversible) (No2)
   5.2411e-07 prot_P07738 [extracellular] + pmet_HMR_4365_REV [cytosol] -> 2-phospho-D-glycerate [cytosol]
   Genes: BPGM

81. (No2)
   pmet_HMR_4368 [cytosol] + 1.055e-07 prot_Q5JRA6 [extracellular] -> 3-phospho-D-glycerate [cytosol] + ATP [cytosol]
   Genes: MIA3

82. (reversible) (No2)
   4.6529e-06 prot_P04075 [extracellular] + pmet_HMR_4375_REV [cytosol] -> DHAP [cytosol] + GAP [cytosol]
   Genes: ALDOA

83. (No2)
   pmet_HMR_4379 [cytosol] + 7.7809e-07 prot_P17858 [extracellular] -> ADP [cytosol] + fructose-1,6-bisphosphate [cytosol] + H+ [cytosol]
   Genes: PFKL

84. (No3)
   pmet_HMR_4379 [cytosol] + 7.7809e-07 prot_P08237 [extracellular] -> ADP [cytosol] + fructose-1,6-bisphosphate [cytosol] + H+ [cytosol]
   Genes: PFKM

85. (arm)
   fructose-6-phosphate + UTP -> pmet_HMR_4301  (cytosol)
   Genes: PFKP or PFKL or PFKM or CFAP410

86. (No1)
   7.7809e-07 prot_Q01813 [extracellular] + pmet_HMR_4301 [cytosol] -> fructose-1,6-bisphosphate [cytosol] + H+ [cytosol] + UDP [cytosol]
   Genes: PFKP

87. (No2)
   7.7809e-07 prot_P17858 [extracellular] + pmet_HMR_4301 [cytosol] -> fructose-1,6-bisphosphate [cytosol] + H+ [cytosol] + UDP [cytosol]
   Genes: PFKL

88. (No3)
   7.7809e-07 prot_P08237 [extracellular] + pmet_HMR_4301 [cytosol] -> fructose-1,6-bisphosphate [cytosol] + H+ [cytosol] + UDP [cytosol]
   Genes: PFKM

89. (No4)
   pmet_HMR_4301 [cytosol] + 7.7809e-07 prot_O43822 [extracellular] -> fructose-1,6-bisphosphate [cytosol] + H+ [cytosol] + UDP [cytosol]
   Genes: CFAP410

90. (No1)
   fructose-6-phosphate [cytosol] + 8.3417e-08 prot_P06744 [extracellular] -> glucose-6-phosphate [cytosol]
   Genes: GPI

91. (reversible) (No1)
   glucose-6-phosphate [cytosol] + 8.3417e-08 prot_P06744 [extracellular] -> fructose-6-phosphate [cytosol]
   Genes: GPI

92. (reversible) (No1)
   fructose-6-phosphate [cytosol] + 8.3417e-08 prot_P06744 [extracellular] -> beta-D-glucose-6-phosphate [cytosol]
   Genes: GPI

93. (No1)
   beta-D-glucose-6-phosphate [cytosol] + 8.3417e-08 prot_P06744 [extracellular] -> glucose-6-phosphate [cytosol]
   Genes: GPI

94. (reversible) (arm)
   glucose-6-phosphate -> pmet_HMR_4396_REV  (cytosol)
   Genes: PGM1 or PGM2

95. (reversible) (No1)
   1.6751e-07 prot_P36871 [extracellular] + pmet_HMR_4396_REV [cytosol] -> glucose-1-phosphate [cytosol]
   Genes: PGM1

96. (arm)
   glucose-1-phosphate -> pmet_HMR_4396  (cytosol)
   Genes: PGM1 or PGM2

97. (No1)
   pmet_HMR_4396 [cytosol] + 1.6751e-07 prot_P36871 [extracellular] -> glucose-6-phosphate [cytosol]
   Genes: PGM1

98. (reversible) (No1)
   glucose-6-phosphate [cytosol] + 8.3417e-08 prot_P06744 [extracellular] -> beta-D-glucose-6-phosphate [cytosol]
   Genes: GPI

99. (No1)
   beta-D-glucose-6-phosphate [cytosol] + 8.3417e-08 prot_P06744 [extracellular] -> fructose-6-phosphate [cytosol]
   Genes: GPI

100. (No2)
   pmet_HMR_4396 [cytosol] + 1.6751e-07 prot_Q96G03 [extracellular] -> glucose-6-phosphate [cytosol]
   Genes: PGM2

101. (reversible) (No2)
   1.6751e-07 prot_Q96G03 [extracellular] + pmet_HMR_4396_REV [cytosol] -> glucose-1-phosphate [cytosol]
   Genes: PGM2

102. (No2)
   4.6529e-06 prot_P04075 [extracellular] + pmet_HMR_4375 [cytosol] -> fructose-1,6-bisphosphate [cytosol]
   Genes: ALDOA

103. (arm)
   H+ + NADH + pyruvate -> pmet_HMR_4281  (peroxisome)
   Genes: LDHB or LDHA or UEVLD or LDHC

104. (No1)
   pmet_HMR_4281 [peroxisome] + 1.0046e-06 prot_P07195 [extracellular] -> L-lactate [peroxisome] + NAD+ [peroxisome]
   Genes: LDHB

105. (reversible) (arm)
   L-lactate + NAD+ -> pmet_HMR_4281_REV  (peroxisome)
   Genes: LDHB or LDHA or UEVLD or LDHC

106. (reversible) (No1)
   4.6296e-06 prot_P07195 [extracellular] + pmet_HMR_4281_REV [peroxisome] -> H+ [peroxisome] + NADH [peroxisome] + pyruvate [peroxisome]
   Genes: LDHB

107. (reversible) (No2)
   4.6296e-06 prot_P00338 [extracellular] + pmet_HMR_4281_REV [peroxisome] -> H+ [peroxisome] + NADH [peroxisome] + pyruvate [peroxisome]
   Genes: LDHA

108. (reversible) (No3)
   4.6296e-06 prot_Q8IX04 [extracellular] + pmet_HMR_4281_REV [peroxisome] -> H+ [peroxisome] + NADH [peroxisome] + pyruvate [peroxisome]
   Genes: UEVLD

109. (reversible) (No4)
   4.6296e-06 prot_P07864 [extracellular] + pmet_HMR_4281_REV [peroxisome] -> H+ [peroxisome] + NADH [peroxisome] + pyruvate [peroxisome]
   Genes: LDHC

110. (No2)
   pmet_HMR_4281 [peroxisome] + 1.0046e-06 prot_P00338 [extracellular] -> L-lactate [peroxisome] + NAD+ [peroxisome]
   Genes: LDHA

111. (No3)
   pmet_HMR_4281 [peroxisome] + 1.0046e-06 prot_Q8IX04 [extracellular] -> L-lactate [peroxisome] + NAD+ [peroxisome]
   Genes: UEVLD

112. (No4)
   pmet_HMR_4281 [peroxisome] + 1.0046e-06 prot_P07864 [extracellular] -> L-lactate [peroxisome] + NAD+ [peroxisome]
   Genes: LDHC

113. (arm)
   ATP + glucose -> pmet_HMR_4394  (cytosol)
   Genes: HKDC1 or HK1 or ADPGK or HK2

114. (No1)
   pmet_HMR_4394 [cytosol] + 4.4587e-06 prot_Q2TB90 [extracellular] -> ADP [cytosol] + glucose-6-phosphate [cytosol] + H+ [cytosol]
   Genes: HKDC1

115. (No2)
   pmet_HMR_4394 [cytosol] + 4.4587e-06 prot_P19367 [extracellular] -> ADP [cytosol] + glucose-6-phosphate [cytosol] + H+ [cytosol]
   Genes: HK1

116. (No3)
   pmet_HMR_4394 [cytosol] + 2.3946e-06 prot_Q9BRR6 [extracellular] -> ADP [cytosol] + glucose-6-phosphate [cytosol] + H+ [cytosol]
   Genes: ADPGK

117. (No4)
   pmet_HMR_4394 [cytosol] + 4.4587e-06 prot_P52789 [extracellular] -> ADP [cytosol] + glucose-6-phosphate [cytosol] + H+ [cytosol]
   Genes: HK2

118. (No1)
   beta-D-glucose [cytosol] + 2.3148e-08 prot_Q96C23 [extracellular] -> glucose [cytosol]
   Genes: GALM

119. (reversible) (No1)
   glucose [cytosol] + 2.3148e-08 prot_Q96C23 [extracellular] -> beta-D-glucose [cytosol]
   Genes: GALM

120. (arm)
   ATP + beta-D-glucose -> pmet_HMR_7746  (cytosol)
   Genes: HKDC1 or HK1 or HK2

121. (No1)
   4.4587e-06 prot_Q2TB90 [extracellular] + pmet_HMR_7746 [cytosol] -> ADP [cytosol] + beta-D-glucose-6-phosphate [cytosol] + H+ [cytosol]
   Genes: HKDC1

122. (No2)
   4.4587e-06 prot_P19367 [extracellular] + pmet_HMR_7746 [cytosol] -> ADP [cytosol] + beta-D-glucose-6-phosphate [cytosol] + H+ [cytosol]
   Genes: HK1

123. (No3)
   4.4587e-06 prot_P52789 [extracellular] + pmet_HMR_7746 [cytosol] -> ADP [cytosol] + beta-D-glucose-6-phosphate [cytosol] + H+ [cytosol]
   Genes: HK2

124. (No1)
   ADP [cytosol] + beta-D-glucose [cytosol] + 2.3946e-06 prot_Q9BRR6 [extracellular] -> AMP [cytosol] + beta-D-glucose-6-phosphate [cytosol] + H+ [cytosol]
   Genes: ADPGK

Genes: PTGR3, ADH5, AKR1A1, ACSS2, ACSS3, ACSS1, LDHB, LDHA, UEVLD, LDHC, ALDH3B1, ALDH3A1, ALDH1A3, ALDH3A2, ALDH2, ALDH1B1, ALDH9A1, ALDH7A1, PFKP, PFKL, PFKM, CFAP410, ALDOC, ALDOA, LOC112694756, PKM, TMEM54, HCN3, ENO1, ENO3, ENO2, PGAM1, BPGM, PGK1, MIA3, ACYP1, ACYP2, GAPDH, FBP1, GPI, TPI1, HKDC1, HK1, ADPGK, HK2, PGM1, PGM2, G6PC3, PDHA1, PDHB, DLD, DLAT, GALM, CAT, GPD2

Subsystem: Glycolysis / Gluconeogenesis